Peptidoglycan biosynthesis in Acetobacter pasteurianus IFO 3283-26
Subsystem of Path2Models BMID000000141215, a genome-scale metabolic model of Acetobacter pasteurianus IFO 3283-26. It holds 14 reactions and 10 genes.
The model assigns no subsystems; reactions are grouped by the KEGG pathway of their KEGG reaction, so a group may be only a fragment of its pathway. Arrows are two-way because the pipeline did not curate directions.

reaction | equation | compartment | EC | gene rule | PMID
UDP-N-acetylmuramoyl-L-alanyl-D-glutamyl-meso-2,6-diaminoheptanedioate:D-alanyl-D-alanine ligase(ADP-forming) | H(+) + UDP-N-acetylmuramoyl-L-alanyl-D-glutamyl-6-carboxy-L-lysyl-D-alanyl-D-alanine + ADP + phosphate ⇌ UDP-N-acetylmuramoyl-L-alanyl-D-gamma-glutamyl-meso-2,6-diaminoheptanedioate(4-) + ATP + D-alanyl-D-alanine | intracellular | 6.3.2.10, 6.3.2.15 | APA26_18950 | -
D-alanine:D-alanine ligase (ADP-forming) | H(+) + D-alanyl-D-alanine + ADP + phosphate ⇌ 2 D-alanine zwitterion + ATP | intracellular | 6.3.2.4 | APA26_19020 | -
UDP-N-acetylmuramoyl-L-alanyl-D-glutamyl-L-lysine:alanyl-D-alanine ligase (ADP-forming) | H(+) + ADP + UDP-N-acetyl-alpha-D-muramoyl-L-alanyl-gamma-D-glutamyl-L-lysyl-D-alanyl-D-alanine + phosphate ⇌ ATP + D-alanyl-D-alanine + UDP-N-acetylmuramoyl-L-alanyl-D-gamma-glutamyl-L-lysine(3-) | intracellular | 6.3.2.10 | APA26_18950 | -
UDP-N-acetylmuramoyl-L-alanyl-D-glutamate:(L)-meso-2,6-diaminoheptanedioate gamma-ligase (ADP-forming) | H(+) + UDP-N-acetylmuramoyl-L-alanyl-D-gamma-glutamyl-meso-2,6-diaminoheptanedioate(4-) + ADP + phosphate ⇌ ATP + meso-2,6-diaminopimelic acid dizwitterion + UDP-N-acetylmuramoyl-L-alanyl-D-glutamate(4-) | intracellular | 6.3.2.13 | APA26_18940 | -
UDP-N-acetylmuramoyl-L-alanine:D-glutamate ligase(ADP-forming) | H(+) + ADP + phosphate + UDP-N-acetylmuramoyl-L-alanyl-D-glutamate(4-) ⇌ UDP-N-acetylmuramoyl-L-alaninate(3-) + ATP + D-glutamate | intracellular | 6.3.2.9 | APA26_18970 | -
UDP-N-acetylmuramate:L-alanine ligase (ADP-forming) | H(+) + UDP-N-acetylmuramoyl-L-alaninate(3-) + ADP + phosphate ⇌ ATP + L-alanine zwitterion + UDP-N-acetyl-alpha-D-muramate | intracellular | 6.3.2.8 | APA26_19000 | -
UDP-N-acetylmuramate:NADP+ oxidoreductase | H(+) + NADH(2-) + UDP-N-acetyl-3-O-(1-carboxylatovinyl)-alpha-D-glucosamine ⇌ UDP-N-acetyl-alpha-D-muramate + NAD(+) | intracellular | 1.1.1.158 | APA26_19010 | -
UDP-N-acetylmuramate:NADP+ oxidoreductase | H(+) + UDP-N-acetyl-3-O-(1-carboxylatovinyl)-alpha-D-glucosamine + NADPH ⇌ NADP(+) + UDP-N-acetyl-alpha-D-muramate | intracellular | 1.1.1.158 | APA26_19010 | -
undecaprenyl-diphosphate phosphohydrolase | H2O + Undecaprenyl diphosphate ⇌ H(+) + ditrans,octacis-undecaprenyl phosphate + phosphate | intracellular | 3.6.1.27 | APA26_11380 | -
UDPMurAc(oyl-L-Ala-D-gamma-Glu-L-Lys-D-Ala-D-Ala):undecaprenyl-phosphate phospho-N-acetylmuramoyl-pentapeptide-transferase | undecaprenyldiphosphonato-N-acetylmuramoyl-L-alanyl-D-gamma-glutamyl-L-lysyl-D-alanyl-D-alanine + UMP(2-) ⇌ UDP-N-acetyl-alpha-D-muramoyl-L-alanyl-gamma-D-glutamyl-L-lysyl-D-alanyl-D-alanine + ditrans,octacis-undecaprenyl phosphate | intracellular | 2.7.8.13 | APA26_18960 | -
UDP-N-acetylmuramoyl-L-alanyl-gamma-D-glutamyl-meso-2,6-diaminopimeloyl-D-alanyl-D-alanine:undecaprenyl-phosphate phospho-N-acetylmuramoyl-pentapeptide-transferase | UDP-N-acetylmuramoyl-L-alanyl-D-glutamyl-6-carboxy-L-lysyl-D-alanyl-D-alanine + ditrans,octacis-undecaprenyl phosphate ⇌ N-acetylmuramoyl-L-alanyl-D-glutamyl-meso-2,6-diaminopimelyl-D-alanyl-D-alanine-diphosphoundecaprenol + UMP(2-) | intracellular | 2.7.8.13 | APA26_18960 | -
UDP-N-acetyl-D-glucosamine:undecaprenyl-diphospho-N-acetylmuramoyl-L-alanyl-gamma-D-glutamyl-meso-2,6-diaminopimeloyl-D-alanyl-D-alanine 4-beta-N-acetylglucosaminlytransferase | H(+) + N-acetylmuramoyl-L-alanyl-D-glutamyl-meso-2,6-diaminopimelyl-D-alanyl-D-alanine-diphosphoundecaprenyl-N-acetylglucosamine + UDP ⇌ N-acetylmuramoyl-L-alanyl-D-glutamyl-meso-2,6-diaminopimelyl-D-alanyl-D-alanine-diphosphoundecaprenol + UDP-N-acetyl-alpha-D-glucosamine(2-) | intracellular | 2.4.1.227 | APA26_18990 | -
Phosphoenolpyruvate:UDP-N-acetyl-D-glucosamine 1-carboxyvinyl-transferase | UDP-N-acetyl-alpha-D-glucosamine(2-) + phosphoenolpyruvate ⇌ UDP-N-acetyl-3-O-(1-carboxylatovinyl)-alpha-D-glucosamine + phosphate | intracellular | 2.5.1.7 | APA26_03880 | -
UDP-N-acetyl-D-glucosamine:N-acetyl-alpha-D-muramyl(oyl-L-Ala-gamma-D-Glu-L-Lys-D-Ala-D-Ala)-diphosphoundecaprenol 4-beta-N-acetylglucosaminlytransferase | H(+) + undecaprenyldiphosphonato-N-acetyl-(N-acetylglucosaminyl)muramoyl-L-alanyl-gamma-D-glutamyl-L-lysyl-D-alanyl-D-alanine + UDP ⇌ undecaprenyldiphosphonato-N-acetylmuramoyl-L-alanyl-D-gamma-glutamyl-L-lysyl-D-alanyl-D-alanine + UDP-N-acetyl-alpha-D-glucosamine(2-) | intracellular | 2.4.1.227 | APA26_18990 | -